# C5-Branched dibasic acid metabolism - Campylobacter jejuni subsp. doylei 269.97
KEGG pathway cjd00660
Organism: Campylobacter jejuni subsp. doylei 269.97 (Prokaryotes > Bacteria > Campylobacterota > Campylobacter)
Genes are placed on KEGG's reference pathway by orthology. The organism may not use every step.
Class: Metabolism > Carbohydrate metabolism

## Isoleucine biosynthesis, pyruvate => 2-oxobutanoate (module M00535, partly present)
(1) Pyruvate => (R)-2-Methylmalate. Reaction R07399. No gene is listed for this step.
(2) (R)-2-Methylmalate <=> 2-Methylmaleate. (R)-2-Methylmalate <=> 2-Methylmaleate + H2O (R03896, EC 4.2.1.35). Catalysed by 3-isopropylmalate/(R)-2-methylmalate dehydratase large subunit: leuC (JJD26997_2094); 3-isopropylmalate/(R)-2-methylmalate dehydratase small subunit: leuD (JJD26997_2092).
(3) 2-Methylmaleate <=> D-erythro-3-Methylmalate. 2-Methylmaleate + H2O <=> D-erythro-3-Methylmalate (R03898, EC 4.2.1.35). Catalysed by 3-isopropylmalate/(R)-2-methylmalate dehydratase large subunit: leuC; 3-isopropylmalate/(R)-2-methylmalate dehydratase small subunit: leuD.
(4) D-erythro-3-Methylmalate <=> 2-Oxobutanoate. 2-Oxobutanoate + CO2 + NADH + H+ <=> D-erythro-3-Methylmalate + NAD+ (R00994, EC 1.1.1.85). Catalysed by 3-isopropylmalate dehydrogenase: leuB (JJD26997_2095).

## Further reactions
  Pyruvate => (S)-2-Acetolactate. (S)-2-Acetolactate + CO2 <=> 2 Pyruvate (R00226, EC 2.2.1.6). Catalysed by acetolactate synthase I/II/III large subunit: ilvB (JJD26997_1096); acetolactate synthase I/III small subunit: ilvH (JJD26997_1095).
  Itaconate <=> Itaconyl-CoA. ATP + Itaconate + CoA <=> ADP + Orthophosphate + Itaconyl-CoA (R02404, EC 6.2.1.5). Catalysed by succinyl-CoA synthetase alpha subunit: sucD (JJD26997_1396); succinyl-CoA synthetase beta subunit: sucC (JJD26997_1397).
